AGORA2 Cutibacterium acnes HL027PA1: Nucleotide salvage pathway
Organism: Cutibacterium acnes HL027PA1
4 reactions and 7 genes.

1. Adenine Phosphoribosyltransferase, EC 2.4.2.7, 2.4.2.8
   Adenine + 5-Phospho-alpha-D-ribose 1-diphosphate → AMP + Diphosphate  (cytosol)
   Genes: HMPREF9609_RS05545 or WP_002517735.1
   Rhea 16612; KEGG R00190; MetaNetX MNXR95482

2. Guanine Phosphoribosyltransferase, EC 2.4.2.22, 2.4.2.7, 2.4.2.8
   Guanine + 5-Phospho-alpha-D-ribose 1-diphosphate → GMP + Diphosphate  (cytosol)
   Genes: HMPREF9609_RS03250 or HMPREF9609_RS01440
   Rhea 25427; KEGG R01229; MetaNetX MNXR100409

3. Hypoxanthine Phosphoribosyltransferase (Hypoxanthine), EC 2.4.2.8
   Hypoxanthine + 5-Phospho-alpha-D-ribose 1-diphosphate → IMP + Diphosphate  (cytosol)
   Genes: HMPREF9609_RS03250
   Rhea 17976; KEGG R01132; MetaNetX MNXR100752

4. uracil phosphoribosyltransferase, EC 2.4.2.9
   5-Phospho-alpha-D-ribose 1-diphosphate + uracil → Diphosphate + UMP  (cytosol)
   Genes: HMPREF9609_RS06380 and (HMPREF9609_RS06380 or HMPREF9609_RS08165 or WP_002514629.1)
   KEGG R00966; MetaNetX MNXR105142